SRR9274793.asm1 (Gibbons-Lab/2021_microbiome_course_data): Oxidative Phosphorylation
Organism: an organism or community that the file does not name
13 reactions and 18 genes.
The model file names no subsystems; reactions are grouped by the subsystem or pathway that their identifiers have in BiGG, VMH, KEGG or MetaCyc, so a group may be only a fragment of its pathway.

1. ATP synthase (four protons for one ATP) (periplasm) (ATPS4rpp), EC 3.6.3.14
   ADP [cytosol] + 4 H+ [periplasm] + Phosphate [cytosol] ⇌ ATP [cytosol] + H2O [cytosol] + 3 H+ [cytosol]
   Genes: (k141_98_112 and k141_98_116 and k141_98_118) or (k141_98_116 and k141_98_117 and k141_98_118) or (k141_98_112 and k141_98_116 and k141_98_117 and k141_98_118)

2. Calcium transport via ABC system (CA2abc), EC 3.6.3.8
   ATP [cytosol] + Calcium [extracellular space] + H2O [cytosol] → ADP [cytosol] + Calcium [cytosol] + H+ [cytosol] + Phosphate [cytosol]
   Genes: k141_112_6 or k141_26_24

3. Cytochrome oxidase bd (menaquinol-8: 2 protons) (periplasm) (CYTBD2pp)
   2 H+ [cytosol] + Menaquinol 8 [cytosol] + 0.5 O2 [cytosol] → H2O [cytosol] + 2 H+ [periplasm] + Menaquinone 8 [cytosol]
   Genes: k141_140_1 and k141_58_2

4. NADH dehydrogenase (ubiquinone-8 ) (NADH5)
   H+ + NADH + Ubiquinone-8 → NAD+ + Ubiquinol-8  (cytosol)
   Genes: k141_197_41

5. NADPH Quinone Reductase (Ubiquinone-8) (NADPHQR2)
   H+ + NADPH + Ubiquinone-8 → NADP+ + Ubiquinol-8  (cytosol)
   Genes: k141_197_41

6. NAD transhydrogenase (NADTRHD), EC 1.6.1.1, 1.6.1.2, 1.6.1.3
   NAD+ + NADPH → NADH + NADP+  (cytosol)
   Genes: k141_144_47 or (k141_144_47 and k141_144_49) or (k141_144_47 and k141_144_48 and k141_144_49)

7. Polyphosphate kinase (PPK)
   ATP + Phosphate → ADP + Diphosphate  (cytosol)
   Genes: k141_149_55 or k141_24_33

8. Polyphosphate kinase (PPK2)
   ATP + Diphosphate → ADP + Inorganic triphosphate  (cytosol)
   Genes: k141_149_55 or k141_24_33

9. Succinate dehyrdogenase (SUCD4)
   FADH2 + Ubiquinone-8 → FAD + Ubiquinol-8  (cytosol)
   Genes: k141_206_30

10. Succinate dehydrogenase (irreversible) (SUCDi)
   Ubiquinone-8 + Succinate → Fumarate + Ubiquinol-8  (cytosol)
   Genes: k141_206_30

11. Tetrathionate Dehydrogenase ubiquinone 8  periplasm (TETDHpp3)
   Ubiquinol-8 [cytosol] + Tetrathionate [periplasm] → 2 H+ [periplasm] + Ubiquinone-8 [cytosol] + 2 Thiosulfate [periplasm]

12. NAD(P) transhydrogenase (periplasm) (THD2pp), EC 1.6.1.1
   2 H+ [periplasm] + NADH [cytosol] + NADP+ [cytosol] → 2 H+ [cytosol] + NAD+ [cytosol] + NADPH [cytosol]
   Genes: k141_144_47 and k141_144_49

13. Thioredoxin reductase (NADPH) (TRDR), EC 1.6.4.5, 1.8.1.9
   H+ + NADPH + Oxidized thioredoxin → NADP+ + Reduced thioredoxin  (cytosol)
   Genes: k141_219_48 or k141_26_54 or k141_58_37 or (k141_26_54 and k141_58_37)